One subsystem of Path2Models BMID000000142365, a genome-scale metabolic model of Escherichia coli LF82: 26 reactions and 24 genes.
The model assigns no subsystems; reactions are grouped by the KEGG pathway of their KEGG reaction, so a group may be only a fragment of its pathway. Arrows are two-way because the pipeline did not curate directions.

1. 5,10-Methylenetetrahydrofolate:dUMP C-methyltransferase, EC 2.1.1.45
   (6R)-5,10-methylenetetrahydrofolate + dUMP <=> dTMP + dihydrofolate(2-)  (intracellular)
   Genes: LF82_2267 or MetaCyc_GJE3_2852_MONOMER
   KEGG R02101

2. 5,6,7,8-tetrahydrofolate:NAD+ oxidoreductase, EC 1.5.1.3
   H(+) + NADH(2-) + dihydrofolate(2-) <=> (6S)-5,6,7,8-tetrahydrofolate + NAD(+)  (intracellular)
   Genes: LF82_0721 or LF82_0727
   KEGG R00936

3. dihydrofolate:NAD+ oxidoreductase, EC 1.5.1.3
   H(+) + NADH(2-) + folate <=> dihydrofolate(2-) + NAD(+)  (intracellular)
   Genes: LF82_0721
   KEGG R02235

4. 5,6,7,8-tetrahydrofolate:NADP+ oxidoreductase, EC 1.5.1.3
   H(+) + dihydrofolate(2-) + NADPH <=> NADP(+) + (6S)-5,6,7,8-tetrahydrofolate  (intracellular)
   Genes: LF82_0721 or LF82_0727 or MetaCyc_GJE3_48_MONOMER
   KEGG R00939

5. dihydrofolate:NADP+ oxidoreductase, EC 1.5.1.3
   H(+) + NADPH + folate <=> dihydrofolate(2-) + NADP(+)  (intracellular)
   Genes: LF82_0721
   KEGG R02236

6. 5-methyltetrahydrofolate:NADP+ oxidoreductase, EC 1.5.1.20, 1.7.99.5
   H(+) + (6R)-5,10-methylenetetrahydrofolate + NADPH <=> 5-methyltetrahydrofolate(2-) + NADP(+)  (intracellular)
   Genes: LF82_1321
   KEGG R01224

7. 5-Methyltetrahydrofolate:L-homocysteine S-methyltransferase, EC 2.1.1.13, 2.1.1.14
   L-methionine zwitterion + (6S)-5,6,7,8-tetrahydrofolate <=> homocysteine zwitterion + 5-methyltetrahydrofolate(2-)  (intracellular)
   Genes: LF82_1323 or LF82_1320 or MetaCyc_GJE3_4103_MONOMER
   KEGG R00946

8. 5-methyltetrahydrofolate:NAD+ oxidoreductase, EC 1.5.1.20
   H(+) + NADH(2-) + (6R)-5,10-methylenetetrahydrofolate <=> 5-methyltetrahydrofolate(2-) + NAD(+)  (intracellular)
   Genes: LF82_1321 or MetaCyc_GJE3_4023_MONOMER
   KEGG R07168

9. 5-methyltetrahydrofolate:ferredoxin oxidoreductase, EC 1.5.7.1
   2 H(+) + 2 reduced ferredoxin + (6R)-5,10-methylenetetrahydrofolate <=> 2 oxidized ferredoxin + 5-methyltetrahydrofolate(2-)  (intracellular)
   Genes: LF82_1321 or MetaCyc_GJE3_4023_MONOMER
   KEGG R01217

10. Trimethylsulfonium:tetrahydrofolate N-methyltransferase, EC 2.1.1.19
   H(+) + 5-methyltetrahydrofolate(2-) + dimethyl sulfide <=> trimethylsulfonium + (6S)-5,6,7,8-tetrahydrofolate  (intracellular)
   KEGG R02573

11. 10-Formyltetrahydrofolate:5'-phosphoribosylglycinamide formyltransferase, EC 2.1.2.2
   H(+) + N(2)-formyl-N(1)-(5-phospho-D-ribosyl)glycinamide(2-) + (6S)-5,6,7,8-tetrahydrofolate <=> 10-formyltetrahydrofolate(2-) + N(1)-(5-phospho-D-ribosyl)glycinamide(1-)  (intracellular)
   Genes: LF82_1783 or LF82_1785 or LF82_1779 or MetaCyc_GJE3_2484_MONOMER
   KEGG R04325

12. 10-Formyltetrahydrofolate:5'-phosphoribosyl-5-amino-4-imidazolecarboxamide formyltransferase, EC 2.1.2.3
   10-formyltetrahydrofolate(2-) + 5-amino-1-(5-phospho-D-ribosyl)imidazole-4-carboxamide(2-) <=> 5-formamido-1-(5-phospho-D-ribosyl)imidazole-4-carboxamide(2-) + (6S)-5,6,7,8-tetrahydrofolate  (intracellular)
   Genes: LF82_1779 or LF82_1783 or LF82_1785 or MetaCyc_GJE3_4091_MONOMER
   KEGG R04560

13. 5,10-Methylenetetrahydrofolate:glycine hydroxymethyltransferase, EC 2.1.2.1
   (6R)-5,10-methylenetetrahydrofolate + H2O + glycine <=> L-serine + (6S)-5,6,7,8-tetrahydrofolate  (intracellular)
   Genes: LF82_0891 or LF82_0822 or MetaCyc_GJE3_2533_MONOMER
   KEGG R00945

14. S-aminomethyldihydrolipoylprotein:(6S)-tetrahydrofolate aminomethyltransferase (ammonia-forming), EC 2.1.2.10
   NH4(+) + dihydrolipoylprotein + (6R)-5,10-methylenetetrahydrofolate <=> (6S)-5,6,7,8-tetrahydrofolate + S(8)-aminomethyldihydrolipoylprotein  (intracellular)
   Genes: LF82_0822 or LF82_0891
   KEGG R04125

15. 10-Formyltetrahydrofolate amidohydrolase, EC 3.5.1.10
   H2O + 10-formyltetrahydrofolate(2-) <=> H(+) + formate + (6S)-5,6,7,8-tetrahydrofolate  (intracellular)
   Genes: LF82_1786 or MetaCyc_GJE3_1263_MONOMER
   KEGG R00944

16. Formate:tetrahydrofolate ligase (ADP-forming), EC 3.5.4.9, 6.3.4.3
   ATP + formate + (6S)-5,6,7,8-tetrahydrofolate <=> 10-formyltetrahydrofolate(2-) + ADP + phosphate  (intracellular)
   Genes: LF82_1779 or LF82_1783 or LF82_1785
   KEGG R00943

17. 5,10-Methenyltetrahydrofolate 5-hydrolase (decyclizing), EC 3.5.4.9, 6.3.4.3
   H2O + (6R)-5,10-methenyltetrahydrofolate <=> H(+) + 10-formyltetrahydrofolate(2-)  (intracellular)
   Genes: LF82_0724 or MetaCyc_GJE3_508_MONOMER
   KEGG R01655

18. 10-Formyltetrahydrofolate:L-methionyl-tRNA N-formyltransferase, EC 2.1.2.9
   (6S)-5,6,7,8-tetrahydrofolate + N-formylmethionyl-tRNA(fMet) <=> 10-formyltetrahydrofolate(2-) + Met-tRNA(Met)  (intracellular)
   Genes: LF82_0718
   KEGG R03940

19. R04326, EC 2.1.2.2
   H2O + N(1)-(5-phospho-D-ribosyl)glycinamide(1-) + (6R)-5,10-methenyltetrahydrofolate <=> 2 H(+) + N(2)-formyl-N(1)-(5-phospho-D-ribosyl)glycinamide(2-) + (6S)-5,6,7,8-tetrahydrofolate  (intracellular)
   Genes: LF82_1783 or LF82_1785
   KEGG R04326

20. 5,6,7,8-tetrahydrofolate:NAD+ oxidoreductase, EC 1.5.1.3
   2 H(+) + 2 NADH(2-) + folate <=> (6S)-5,6,7,8-tetrahydrofolate + 2 NAD(+)  (intracellular)
   Genes: LF82_0721
   KEGG R00937

21. 5,10-methylenetetrahydrofolate:NAD+ oxidoreductase, EC 1.5.1.15, 1.5.1.5
   (6R)-5,10-methylenetetrahydrofolate + NAD(+) <=> NADH(2-) + (6R)-5,10-methenyltetrahydrofolate  (intracellular)
   Genes: LF82_0724 or MetaCyc_GJE3_508_MONOMER
   KEGG R01218

22. 5,10-methylenetetrahydrofolate:NADP+ oxidoreductase, EC 1.5.1.5
   (6R)-5,10-methylenetetrahydrofolate + NADP(+) <=> (6R)-5,10-methenyltetrahydrofolate + NADPH  (intracellular)
   Genes: LF82_0724 or MetaCyc_GJE3_508_MONOMER
   KEGG R01220

23. 5-Formyltetrahydrofolate cyclo-ligase (ADP-forming), EC 6.3.3.2
   H(+) + ATP + 5-Formyltetrahydrofolate <=> H(+) + (6R)-5,10-methenyltetrahydrofolate + ADP + phosphate  (intracellular)
   Genes: LF82_3168
   KEGG R02301

24. S-Aminomethyldihydrolipoylprotein:(6S)-tetrahydrofolate aminomethyltransferase (ammonia-forming), EC 2.1.2.10
   H2O + (6R)-5,10-methenyltetrahydrofolate <=> H(+) + 5-Formyltetrahydrofolate  (intracellular)
   Genes: LF82_0822
   KEGG R02300

25. 5,6,7,8-tetrahydrofolate:NADP+ oxidoreductase, EC 1.5.1.3
   2 H(+) + 2 NADPH + folate <=> 2 NADP(+) + (6S)-5,6,7,8-tetrahydrofolate  (intracellular)
   Genes: LF82_0721
   KEGG R00940

26. 5,10-Methylenetetrahydrofolate:D-alanine 2-hydroxymethyltransferase, EC 2.1.2.7
   D-alanine zwitterion + (6R)-5,10-methylenetetrahydrofolate + H2O <=> 2-methylserine zwitterion + (6S)-5,6,7,8-tetrahydrofolate  (intracellular)
   Genes: LF82_0822 or LF82_0891
   KEGG R01225

Genes: LF82_1783, LF82_1785, LF82_1779, MetaCyc_GJE3_2484_MONOMER, MetaCyc_GJE3_4091_MONOMER, LF82_2267, MetaCyc_GJE3_2852_MONOMER, LF82_0891, LF82_0822, MetaCyc_GJE3_2533_MONOMER, LF82_1323, LF82_1320, MetaCyc_GJE3_4103_MONOMER, LF82_1786, MetaCyc_GJE3_1263_MONOMER, LF82_0721, LF82_0727, MetaCyc_GJE3_48_MONOMER, LF82_1321, MetaCyc_GJE3_4023_MONOMER, LF82_0724, MetaCyc_GJE3_508_MONOMER, LF82_3168, LF82_0718

Subsystem: One carbon pool by folate